Supplementary_file_1_iZM516 (AaroncrowAries/etiZM564): Purine metabolism
Organism: Zymomonas mobilis subsp. mobilis ZM4 = ATCC 31821
47 reactions and 39 genes.
The model file names no subsystems; reactions are grouped by the subsystem or pathway that their identifiers have in BiGG, VMH, KEGG or MetaCyc, so a group may be only a fragment of its pathway.

1. ATP diphosphohydrolase (diphosphate-forming), EC 3.6.1.8
   H2O + ATP -> PPi + 2 H+ + AMP  (cytosol)
   Genes: mazG

2. ATP:AMP phosphotransferase, EC 2.7.4.3
   ATP + AMP + H+ <-> 2 ADP  (cytosol)
   Genes: adk or thiD

3. ATP:adenosine 5'-phosphotransferase, EC 2.7.1.20
   ATP + Adenosine -> ADP + AMP + H+  (cytosol)
   Genes: coaE

4. ATP:nucleoside-diphosphate phosphatransferase, EC 2.7.4.6
   ATP + GDP -> ADP + GTP  (cytosol)
   Genes: adk

5. guanosine 3 5 bisdiphosphate 3 diphosphohydrolase, EC 3.1.7.2
   H2O + Guanosine 3',5'-bis(diphosphate) -> PPi + GDP  (cytosol)
   Genes: ZMO1_ZMO0086

6. GTP diphosphohydrolase (diphosphate-forming), EC 3.6.1.19, 3.6.1.8
   H2O + GTP -> PPi + 2 H+ + GMP  (cytosol)
   Genes: mazG

7. ATP GMP phosphotransferase, EC 2.7.4.8
   ATP + H+ + GMP <-> ADP + GDP  (cytosol)
   Genes: gmk

8. ATP GTP 3 diphosphotransferase, EC 2.7.6.5
   ATP + GTP -> AMP + 2 H+ + Guanosine 5'-triphosphate,3'-diphosphate  (cytosol)
   Genes: ZMO1_ZMO0086

9. ATP:sulfate adenylyltransferase, EC 2.7.7.4
   ATP + Sulfate -> PPi + APS  (cytosol)
   Genes: cysD or cysN

10. ATP:adenylylsulfate 3'-phosphotransferase, EC 2.7.1.25
   ATP + APS -> ADP + 3-phosphoadenylylsulfate + H+  (cytosol)
   Genes: cysC

11. Inosine 5'-triphosphate pyrophosphohydrolase, EC 3.6.1.-, 3.6.1.19, 3.6.1.8
   H2O + ITP -> PPi + IMP + 2 H+  (cytosol)
   Genes: ZMO1_ZMO0013

12. IMP 1,2-hydrolase (decyclizing), EC 3.5.4.10
   H2O + IMP <-> FAICAR  (cytosol)
   Genes: purH and purH

13. 10 Formyltetrahydrofolate 5 phosphoribosyl 5 amino 4 imidazolecarboxamide formyltransferase, EC 2.1.2.3
   10-Formyltetrahydrofolate + AICAR <-> Tetrahydrofolate + FAICAR  (cytosol)
   Genes: purH

14. 10 Formyltetrahydrofolate 5 phosphoribosylglycinamide formyltransferase, EC 2.1.2.2
   10-Formyltetrahydrofolate + GAR <-> H+ + Tetrahydrofolate + N-Formyl-GAR  (cytosol)
   Genes: purN

15. 5 Phosphoribosylformylglycinamide L glutamine amido ligase ADP forming, EC 6.3.5.3
   H2O + ATP + L-Glutamine + N-Formyl-GAR -> ADP + Phosphate + L-Glutamate + H+ + 5'-Phosphoribosylformylglycinamidine  (cytosol)
   Genes: purS and purL and purQ

16. 2 Formamido N1 5 phosphoribosylacetamidine cyclo ligase ADP forming, EC 6.3.3.1
   ATP + 5'-Phosphoribosylformylglycinamidine <-> ADP + Phosphate + H+ + AIR  (cytosol)
   Genes: purM

17. IMP:NAD+ oxidoreductase, EC 1.1.1.205
   H2O + NAD + IMP <-> NADH + H+ + XMP  (cytosol)
   Genes: guaB

18. Xanthosine-5'-phosphate:L-glutamine amido-ligase (AMP-forming), EC 6.3.5.2
   H2O + ATP + L-Glutamine + XMP -> PPi + AMP + L-Glutamate + 3 H+ + GMP  (cytosol)
   Genes: guaA

19. IMP:L-aspartate ligase (GDP-forming), EC 6.3.4.4
   GTP + L-Aspartate + IMP -> Phosphate + GDP + 2 H+ + Adenylosuccinate  (cytosol)
   Genes: purA

20. N6 1 2 dicarboxyethylAMP AMP lyase fumarate forming, EC 4.3.2.2
   Adenylosuccinate <-> AMP + Fumarate  (cytosol)
   Genes: purB or purB

21. 1 5 Phosphoribosyl 5 amino 4 N succinocarboxamide imidazole AMP lyase, EC 4.3.2.2
   SAICAR <-> Fumarate + AICAR  (cytosol)
   Genes: purB

22. ADPribose ribophosphohydrolase, EC 3.6.1.-, 3.6.1.13, 3.6.1.21
   H2O + ADPribose -> AMP + 2 H+ + ribose-5-phosphate  (cytosol)
   Genes: ZMO1_ZMO1041

23. 5 phosphoribosylamine diphosphate phospho alpha D ribosyltransferase glutamate amidating, EC 2.4.2.14
   H2O + L-Glutamine + PRPP -> PPi + L-Glutamate + H+ + 5-Phosphoribosylamine  (cytosol)
   Genes: purF or trpD

24. 5-Phospho-D-ribosylamine:glycine ligase (ADP-forming), EC 6.3.4.13
   ATP + Glycine + 5-Phosphoribosylamine -> ADP + Phosphate + H+ + GAR  (cytosol)
   Genes: purD

25. GMP diphosphate 5 phospho alpha D ribosyltransferase, EC 2.4.2.8
   PRPP + Guanine -> PPi + H+ + GMP  (cytosol)
   Genes: gpt

26. Adenosine ribohydrolase, EC 3.2.2.7
   H2O + Adenosine -> D-Ribose + Adenine  (cytosol)
   Genes: ahcY

27. AMP:pyrophosphate phosphoribosyltransferase, EC 2.4.2.7
   PRPP + Adenine -> PPi + AMP + H+  (cytosol)

28. ATP dAMP phosphotransferase, EC 2.7.4.11, 2.7.4.13
   ATP + H+ + dAMP -> ADP + dADP  (cytosol)
   Genes: adk or thiD

29. Adenosine aminohydrolase, EC 3.5.4.4
   H2O + H+ + Adenosine -> NH3 + Inosine  (cytosol)
   Genes: add1 or add2

30. Guanine aminohydrolase, EC 3.5.4.3
   H2O + H+ + Guanine -> NH3 + XAN  (cytosol)
   Genes: ZMO1_ZMO0939 or add1 or add2

31. XMP:pyrophosphate phosphoribosyltransferase, EC 2.4.2.22
   PRPP + XAN -> PPi + H+ + XMP  (cytosol)
   Genes: gpt

32. Deoxyadenosine aminohydrolase, EC 3.5.4.4
   H2O + H+ + Deoxyadenosine -> NH3 + Deoxyinosine  (cytosol)
   Genes: add2 or add1

33. XTP pyrophosphohydrolase, EC 3.6.1.66
   H2O + XTP -> PPi + XMP + H+  (cytosol)
   Genes: ZMO1_ZMO0013

34. 2'-Deoxyinosine-5'-triphosphate pyrophosphohydrolase, EC 3.6.1.66
   H2O + dITP -> PPi + dIMP + H+  (cytosol)
   Genes: ZMO1_ZMO0013

35. 1-(5-Phospho-D-ribosyl)-5-amino-4-imidazolecarboxylate carboxy-lyase, EC 4.1.1.21
   H+ + 5'-Phosphoribosyl-4-carboxy-5-aminoimidazole -> CO2 + AIR  (cytosol)
   Genes: purK or purE

36. 1 5 Phosphoribosyl 5 amino 4 carboxyimidazole L aspartate ligase ADP forming, EC 6.3.2.6
   ATP + L-Aspartate + 5'-Phosphoribosyl-4-carboxy-5-aminoimidazole -> ADP + Phosphate + 2 H+ + SAICAR  (cytosol)
   Genes: purC or purM

37. rxn03323, EC 3.5.1.-
   H2O + 2 H+ + 5-Ureido-4-imidazole carboxylate -> CO2 + NH3 + 5-Amino-4-imidazole carboxylate  (cytosol)
   Genes: ZMO1_ZMO1369

38. Ureidoglycine aminohydrolase, EC 3.5.3.26
   H2O + Ureidoglycine -> NH3 + Ureidoglycolate  (cytosol)
   Genes: ZMO1_ZMO1369

39. 5-Hydroxyisourate amidohydrolase, EC 3.5.2.17
   H2O + 5-Hydroxyisourate -> H+ + 5-Hydroxy-2-oxo-4-ureido-2,5-dihydro-1H-imidazole-5-carboxylate  (cytosol)
   Genes: pyrC2 or pyrC1

40. rxn04457
   H+ + 5-Hydroxy-2-oxo-4-ureido-2,5-dihydro-1H-imidazole-5-carboxylate -> CO2 + (R)-Allantoin  (cytosol)

41. 2 Deoxyadenosine 5 diphosphate oxidized thioredoxin 2 oxidoreductase, EC 1.17.4.1
   ADP + trdrd -> H2O + dADP + trdox  (cytosol)
   Genes: nrdF or nrdA

42. 2 Deoxyadenosine 5 triphosphate oxydized thioredoxin 2 oxidoreductase, EC 1.17.4.2
   ATP + trdrd -> H2O + dATP + trdox  (cytosol)
   Genes: nrdD

43. 2 Deoxyguanosine 5 diphosphate oxidized thioredoxin 2 oxidoreductase, EC 1.17.4.1
   GDP + trdrd -> H2O + dGDP + trdox  (cytosol)
   Genes: nrdF or nrdA

44. ATP:(d)GMP phosphotransferase, EC 2.7.4.12, 2.7.4.13
   ATP + H+ + dGMP <-> ADP + dGDP  (cytosol)
   Genes: gmk

45. 2 Deoxyguanosine 5 triphosphate oxydized thioredoxin 2 oxidoreductase, EC 1.17.4.2
   GTP + trdrd -> H2O + dGTP + trdox  (cytosol)
   Genes: nrdD

46. 2'-Deoxyguanosine 5'-triphosphate diphosphohydrolase, EC 3.6.1.-, 3.6.1.19
   H2O + dGTP -> PPi + 2 H+ + dGMP  (cytosol)
   Genes: mazG

47. heterotrimeric G-protein GTPase, EC 3.6.1.15, 3.6.1.5, 3.6.5.1
   H2O + GTP -> Phosphate + GDP + H+  (periplasm)
   Genes: ZMO1_ZMO0061

Genes: mazG, adk, thiD, coaE, gmk, ZMO1_ZMO0086, cysC, cysD, cysN, ZMO1_ZMO0013, ZMO1_ZMO1041, purF, trpD, purB, purH, guaB, purA, gpt, guaA, ahcY, add1, add2, ZMO1_ZMO0939, purD, purM, purK, purE, purN, purS, purL, purQ, purC, ZMO1_ZMO1369, pyrC2, pyrC1, nrdF, nrdA, nrdD, ZMO1_ZMO0061